2702.157 (emmamglass/bacterialvaginosis_interactions): Pyrimidine metabolism
Organism: Gardnerella vaginalis
37 reactions and 34 genes.
The model file names no subsystems; reactions are grouped by the subsystem or pathway that their identifiers have in BiGG, VMH, KEGG or MetaCyc, so a group may be only a fragment of its pathway.
Identifiers like gva:HMPREF0424_0918 are KEGG genes, often of other species, which seem to stand in for this genome's matching genes.

1. CARBPSYN-RXN, EC 6.3.5.5
   H2CO3 + H2O + 2 ATP + L-Glutamine → Carbamoylphosphate + 2 ADP + Phosphate + L-Glutamate + 2 H+  (cytosol)
   Genes: gva:HMPREF0424_0918 or gva:HMPREF0424_0917 or haxi:HAALTHF_04080n

2. ASPCARBTRANS-RXN, EC 2.1.3.2
   L-Aspartate + Carbamoylphosphate → N-Carbamoyl-L-aspartate + Phosphate + H+  (cytosol)
   Genes: gva:HMPREF0424_0927

3. Dihydroorotase, EC 3.5.2.3
   H+ + N-Carbamoyl-L-aspartate ⇌ H2O + S-Dihydroorotate  (cytosol)
   Genes: gva:HMPREF0424_0926

4. (S)-Dihydroorotate:Nad+ Oxidoreductase, EC 1.3.1.14, 1.3.3.2
   S-Dihydroorotate + NAD ⇌ Orotate + NADH + H+  (cytosol)
   Genes: gva:HMPREF0424_0923

5. OPRT, EC 2.4.2.10
   PPi + H+ + Orotidylic acid ⇌ PRPP + Orotate  (cytosol)
   Genes: bla:BLA_0674 or gva:HMPREF0424_0921

6. UMP diphosphorylase, EC 2.4.2.9
   Uracil + PRPP → PPi + H+ + UMP  (cytosol)
   Genes: gvg:HMPREF0421_20089

7. Ump Kinase, EC 2.7.4.14, 2.7.4.22, 2.7.4.4
   ATP + H+ + UMP ⇌ ADP + UDP  (cytosol)
   Genes: celh:GXP71_06300 or gva:HMPREF0424_0807

8. Rxnqt-4150, EC 3.1.3.5
   H2O + UMP → Phosphate + Uridine  (cytosol)
   Genes: bana:BARAN1_0251 or nmk:CHR53_23625

9. Uridine:Phosphate Alpha-D-Ribosyltransferase, EC 2.4.2.2, 2.4.2.3
   Uridine + Phosphate ⇌ Uracil + Ribose 1-phosphate  (cytosol)
   Genes: atm:ANT_25940

10. deoxyuridine:orthophosphate 2-deoxy-D-ribosyltransferase, EC 2.4.2.1, 2.4.2.23, 2.4.2.3
   Deoxyuridine + Phosphate ⇌ deoxyribose-1-phosphate + Uracil  (cytosol)
   Genes: atm:ANT_25940

11. (S)-dihydroorotate:quinone oxidoreductase, EC 1.3.5.2
   Chinone + S-Dihydroorotate ⇌ Quinol + Orotate  (cytosol)
   Genes: gva:HMPREF0424_0305

12. Cytidylate Kinase, EC 2.7.4.14, 2.7.4.25
   ATP + CMP + H+ ⇌ ADP + CDP  (cytosol)
   Genes: celh:GXP71_06300

13. 2'-Deoxycytidine diphosphate:oxidized-thioredoxin 2'-oxidoreductase, EC 1.17.4.1
   CDP + trdrd ⇌ dCDP + H2O + trdox  (cytosol)
   Genes: gvg:HMPREF0421_21333 or gva:HMPREF0424_0177 or kcr:Kcr_0134

14. Cytidylate Kinase, EC 2.7.4.14, 2.7.4.25
   dCMP + ATP + H+ ⇌ ADP + dCDP  (cytosol)
   Genes: celh:GXP71_06300

15. 2'-Deoxyuridine 5'-diphosphate:oxidized-thioredoxin, EC 1.17.4.1
   UDP + trdrd ⇌ dUDP + H2O + trdox  (cytosol)
   Genes: gvg:HMPREF0421_21333 or gva:HMPREF0424_0177 or kcr:Kcr_0134

16. ATP:dUMP phosphotransferase, EC 2.7.4.4, 2.7.4.9
   ATP + H+ + dUMP ⇌ ADP + dUDP  (cytosol)
   Genes: gva:HMPREF0424_1272

17. Atp:Dudp Phosphotransferase, EC 2.7.4.6
   ATP + dUDP ⇌ ADP + dUTP  (cytosol)

18. Dutp Pyrophosphatase, EC 3.6.1.19, 3.6.1.23
   dUTP + H2O → PPi + 2 H+ + dUMP  (cytosol)
   Genes: cst:CLOST_0588 or gva:HMPREF0424_0703 or gva:HMPREF0424_0340

19. 5,10-Methylenetetrahydrofolate:dUMP C-methyltransferase, EC 2.1.1.45
   5-10-Methylenetetrahydrofolate + dUMP → dTMP + Dihydrofolate  (cytosol)
   Genes: gva:HMPREF0424_0404

20. 5'-nucleotidase (dTMP), EC 3.1.3.35, 3.1.3.5
   H2O + dTMP → Thymidine + Phosphate  (cytosol)
   Genes: bana:BARAN1_0251 or nmk:CHR53_23625

21. Thymidylate Kinase, EC 2.7.4.12, 2.7.4.13, 2.7.4.9
   ATP + H+ + dTMP ⇌ dTDP + ADP  (cytosol)
   Genes: gva:HMPREF0424_1272

22. 5'-Nucleotidase (Dump), EC 3.1.3.5
   H2O + dUMP → Phosphate + Deoxyuridine  (cytosol)
   Genes: bana:BARAN1_0251 or nmk:CHR53_23625

23. Dctp Deaminase, EC 3.5.4.13
   dCTP + H2O + H+ ⇌ NH3 + dUTP  (cytosol)
   Genes: gva:HMPREF0424_1348

24. Thioredoxin Reductase (Nadph), EC 1.6.4.5, 1.8.1.9
   NADPH + H+ + trdox ⇌ NADP + trdrd  (cytosol)
   Genes: ffa:FFWV33_10370 or myv:G155_14230 or sfu:Sfum_3874 or gva:HMPREF0424_0054

25. ODCase, EC 4.1.1.23
   Orotidylic acid + H+ → CO2 + UMP  (cytosol)
   Genes: gva:HMPREF0424_0925 or gva:HMPREF0424_0916

26. 5'-Nucleotidase (Dcmp), EC 3.1.3.-, 3.1.3.5
   H2O + dCMP → Deoxycytidine + Phosphate  (cytosol)
   Genes: bana:BARAN1_0251 or nmk:CHR53_23625

27. Cytidine-5'-Monophosphate Phosphohydrolase, EC 3.1.3.5, 3.1.3.91
   H2O + CMP → Cytidine + Phosphate  (cytosol)
   Genes: bana:BARAN1_0251 or nmk:CHR53_23625

28. 2',3'-Cyclic UMP 3'-nucleotidohydrolase, EC 3.1.4.16
   2',3'-Cyclic UMP + H2O ⇌ 3'-UMP + H+  (cytosol)
   Genes: nmk:CHR53_23625

29. 3'-nucleotidase (3'-UMP), EC 3.1.3.6
   H2O + 3'-UMP → Phosphate + Uridine  (cytosol)
   Genes: nmk:CHR53_23625

30. 2',3'-Cyclic CMP 3'-nucleotidohydrolase, EC 3.1.4.16
   2',3'-Cyclic CMP + H2O ⇌ 3'-CMP + H+  (cytosol)
   Genes: nmk:CHR53_23625

31. 3'-nucleotidase (3'-cMP), EC 3.1.3.6
   H2O + 3'-CMP → Phosphate + Cytidine  (cytosol)
   Genes: nmk:CHR53_23625

32. P1,P4-Bis(5'-Uridyl)-Tetraphosphate Uridylohydrolase, EC 3.6.1.17
   UppppU + H2O → UTP + H+ + UMP  (cytosol)
   Genes: pas:Pars_2202

33. CTP aminohydrolase, EC 3.5.4.13
   H2O + CTP + H+ ⇌ NH3 + UTP  (cytosol)
   Genes: gva:HMPREF0424_1348

34. CTP synthase, EC 6.3.4.2
   H2O + ATP + L-Glutamine + UTP → ADP + Phosphate + L-Glutamate + CTP + 2 H+  (cytosol)
   Genes: gva:HMPREF0424_0382

35. Utp:Ammonia Ligase (Adp-Forming), EC 6.3.4.2
   ATP + NH3 + UTP → ADP + Phosphate + CTP + 2 H+  (cytosol)
   Genes: gva:HMPREF0424_0382

36. Cytidine-5'-Monophosphate Phosphoribohydrolase, EC 3.2.2.10
   H2O + CMP ⇌ Cytosine + alpha-D-Ribose 5-phosphate  (cytosol)
   Genes: xpo:XPG1_2741

37. ATP:pseudouridine 5'-phosphotransferase, EC 2.7.1.83
   Pseudouridine + ATP ⇌ Pseudouridine 5'-phosphate + ADP + H+  (cytosol)
   Genes: gva:HMPREF0424_0317